Integrated stress response (ISR) signaling pathway - Enterobacteriaceae bacterium FGI 57
KEGG pathway ebf04156
Organism: Enterobacteriaceae bacterium FGI 57 (Prokaryotes > Bacteria > Enterobacteria > unclassified Enterobacteriaceae)
Derived from the reference map by orthology, which does not show that the pathway is active here.
Class: Cellular Processes > Cell growth and death

[Genes]
- D782_3350: molecular chaperone of HSP90 family [K04079]
- D782_0537: tRNA-Met [K14230]
- D782_0624: tRNA-Met [K14230]
- D782_0905: tRNA-Met [K14230]
- D782_0906: tRNA-Met [K14230]
- D782_3177: tRNA-Met [K14230]
- D782_3181: tRNA-Met [K14230]
- D782_3849: chaperone protein DnaK [K04043]
- D782_4118: chaperonin GroL [K04077; EC 5.6.1.7]
- D782_1892: uncharacterized protein involved in cation transport [K07232; EC 4.3.2.7]
